One subsystem of Path2Models BMID000000141308, a genome-scale metabolic model of Klebsiella pneumoniae (strain 342): 30 reactions and 101 genes.
The model assigns no subsystems; reactions are grouped by the KEGG pathway of their KEGG reaction, so a group may be only a fragment of its pathway. Arrows are two-way because the pipeline did not curate directions.

1. Succinate:CoA ligase (ADP-forming), EC 6.2.1.4, 6.2.1.5
   ADP + phosphate + succinyl-CoA(5-) ⇌ CoA + succinate(2-) + ATP  (intracellular)
   Genes: KPK_3835 or KPK_3836

2. Succinate:(acceptor) oxidoreductase, EC 1.3.5.1, 1.3.99.1
   H(+) + succinate(2-) + FAD ⇌ H(+) + FADH2 + fumarate(2-)  (intracellular)
   Genes: KPK_2907 or KPK_3839 or KPK_3840 or KPK_3841 or KPK_3842 or KPK_5115 or KPK_5116 or KPK_5117 or KPK_5118

3. (S)-malate hydro-lyase (fumarate-forming), EC 4.2.1.2
   H2O + fumarate(2-) ⇌ (S)-malate  (intracellular)
   Genes: KPK_2909 or KPK_2941 or KPK_2943 or MetaCyc_GI0B_2910_MONOMER or MetaCyc_GI0B_2943_MONOMER or MetaCyc_GI0B_2944_MONOMER

4. (S)-malate:NAD+ oxidoreductase, EC 1.1.1.299, 1.1.1.37, 1.1.1.38
   H(+) + NADH(2-) + oxaloacetate ⇌ NAD(+) + (S)-malate  (intracellular)
   Genes: KPK_0477 or MetaCyc_GI0B_477_MONOMER

5. succinyl-CoA:malate CoA-transferase, EC 2.8.3.-
   succinyl-CoA(5-) + (S)-malate ⇌ (S)-malyl-CoA + succinate(2-)  (intracellular)
   Genes: KPK_3835 or KPK_3836

6. (3S)-3-carboxy-3-hydroxypropanoyl-CoA glyoxylate-lyase (acetyl-CoA-forming), EC 4.1.3.24
   acetyl-CoA(4-) + glyoxylate ⇌ (S)-malyl-CoA  (intracellular)

7. (S)-3-Hydroxybutanoyl-CoA:NAD+ oxidoreductase, EC 1.1.1.157, 1.1.1.211, 1.1.1.35
   H(+) + NADH(2-) + acetoacetyl-CoA(4-) ⇌ (S)-3-hydroxybutanoyl-CoA(4-) + NAD(+)  (intracellular)
   Genes: KPK_1416 or KPK_5333 or KPK_2275 or KPK_2993

8. (S)-3-Hydroxybutanoyl-CoA hydro-lyase, EC 4.2.1.-, 4.2.1.116, 4.2.1.17, 4.2.1.55
   H2O + crotonoyl-CoA(4-) ⇌ (S)-3-hydroxybutanoyl-CoA(4-)  (intracellular)
   Genes: KPK_1416 or KPK_2995 or KPK_5333 or MetaCyc_GI0B_3002_MONOMER

9. 5-methyltetrahydrofolate:NAD+ oxidoreductase, EC 1.5.1.20
   H(+) + NADH(2-) + (6R)-5,10-methylenetetrahydrofolate ⇌ 5-methyltetrahydrofolate(2-) + NAD(+)  (intracellular)
   Genes: KPK_5441 or MetaCyc_GI0B_5442_MONOMER

10. isocitrate hydro-lyase (cis-aconitate-forming), EC 4.2.1.3
   H2O + cis-aconitate(3-) ⇌ isocitrate(3-)  (intracellular)
   Genes: KPK_3162 or KPK_4614 or KPK_4725

11. Isocitrate:NADP+ oxidoreductase (decarboxylating), EC 1.1.1.42
   CO(2) + 2-oxoglutarate + NADPH ⇌ NADP(+) + isocitrate(3-)  (intracellular)
   Genes: KPK_3407

12. 3-hydroxypropionate:NADP+ oxidoreductase, EC 1.1.1.-, 1.1.1.298
   H(+) + 3-oxopropanoate + NADPH ⇌ NADP(+) + 3-hydroxypropanoate  (intracellular)
   Genes: KPK_2865 or KPK_3524

13. 3-oxopropanoate:NADP+ oxidoreductase (CoA-malonylating), EC 1.2.1.-, 1.2.1.18, 1.2.1.75
   H(+) + malonyl-CoA(5-) + NADPH ⇌ CoA + 3-oxopropanoate + NADP(+)  (intracellular)
   Genes: KPK_4997

14. 5,10-methylenetetrahydrofolate:NADP+ oxidoreductase, EC 1.5.1.5
   (6R)-5,10-methylenetetrahydrofolate + NADP(+) ⇌ (6R)-5,10-methenyltetrahydrofolate + NADPH  (intracellular)
   Genes: KPK_4195 or MetaCyc_GI0B_4196_MONOMER

15. 5,10-Methenyltetrahydrofolate 5-hydrolase (decyclizing), EC 3.5.4.9, 6.3.4.3
   H2O + (6R)-5,10-methenyltetrahydrofolate ⇌ H(+) + 10-formyltetrahydrofolate(2-)  (intracellular)
   Genes: KPK_4195 or MetaCyc_GI0B_4196_MONOMER

16. Formate:tetrahydrofolate ligase (ADP-forming), EC 3.5.4.9, 6.3.4.3
   ATP + formate + (6S)-5,6,7,8-tetrahydrofolate ⇌ 10-formyltetrahydrofolate(2-) + ADP + phosphate  (intracellular)
   Genes: KPK_1309 or KPK_1925 or KPK_5286 or MetaCyc_GI0B_4196_MONOMER

17. formate:NADP+ oxidoreductase, EC 1.2.1.2, 1.2.1.43
   formate + NADP(+) ⇌ CO(2) + NADPH  (intracellular)
   Genes: KPK_2240 or KPK_2489 or KPK_2490 or KPK_2491 or KPK_5187 or KPK_5492 or KPK_5493 or KPK_5494

18. phosphate:oxaloacetate carboxy-lyase (adding phosphate;phosphoenolpyruvate-forming), EC 4.1.1.31
   H(+) + oxaloacetate + phosphate ⇌ CO(2) + H2O + phosphoenolpyruvate  (intracellular)
   Genes: KPK_5436 or KPK_0343 or KPK_2024

19. pyruvate:ferredoxin 2-oxidoreductase (CoA-acetylating), EC 1.2.7.-, 1.2.7.1
   H(+) + CO(2) + reduced ferredoxin + acetyl-CoA(4-) ⇌ CoA + oxidized ferredoxin + pyruvate  (intracellular)
   Genes: KPK_2017 or KPK_3553 or KPK_3628 or KPK_3709 or KPK_4460 or KPK_4461 or KPK_4462 or KPK_4463 or KPK_4619 or KPK_4620 or KPK_4621 or KPK_4883 or KPK_1715 or KPK_3026 or MetaCyc_GI0B_1716_MONOMER

20. 2-oxoglutarate:ferredoxin oxidoreductase (decarboxylating), EC 1.2.7.3
   2 H(+) + CO(2) + 2 reduced ferredoxin + succinyl-CoA(5-) ⇌ CoA + 2 oxidized ferredoxin + 2-oxoglutarate  (intracellular)
   Genes: KPK_3837 or KPK_3838 or KPK_4463 or KPK_4619

21. ATP:pyruvate,water phosphotransferase, EC 2.7.9.2
   H2O + pyruvate + ATP ⇌ 2 H(+) + AMP + phosphoenolpyruvate + phosphate  (intracellular)
   Genes: KPK_2159 or KPK_1919 or KPK_2188 or MetaCyc_GI0B_2160_MONOMER

22. Pyruvate:carbon-dioxide ligase (ADP-forming), EC 6.4.1.1
   pyruvate + ATP + bicarbonate ⇌ H(+) + oxaloacetate + ADP + phosphate  (intracellular)
   Genes: KPK_0483 or KPK_0484 or KPK_0485 or KPK_4717 or KPK_4718 or KPK_4719

23. acetyl-CoA:oxaloacetate C-acetyltransferase [(pro-S)-carboxymethyl-forming, ADP-phosphorylating], EC 2.3.3.8, 4.1.3.6
   CoA + citrate + ATP ⇌ acetyl-CoA(4-) + oxaloacetate + ADP + phosphate  (intracellular)
   Genes: KPK_3843 or KPK_4104 or KPK_4712 or KPK_4713 or KPK_4714

24. Acetate:CoA ligase (AMP-forming), EC 6.2.1.1
   diphosphate(3-) + AMP + acetyl-CoA(4-) ⇌ CoA + acetate + ATP  (intracellular)
   Genes: KPK_5191 or MetaCyc_GI0B_5192_MONOMER

25. ATP:acetate phosphotransferase, EC 2.7.2.1, 2.7.2.15
   acetyl phosphate(2-) + ADP ⇌ acetate + ATP  (intracellular)
   Genes: KPK_0893 or KPK_1460 or MetaCyc_GI0B_1461_MONOMER

26. Acetyl-CoA:acetyl-CoA C-acetyltransferase, EC 2.3.1.16, 2.3.1.9
   CoA + acetoacetyl-CoA(4-) ⇌ 2 acetyl-CoA(4-)  (intracellular)
   Genes: KPK_0844 or KPK_2276 or KPK_2972

27. acetyl-CoA:phosphate acetyltransferase, EC 2.3.1.8
   CoA + acetyl phosphate(2-) ⇌ acetyl-CoA(4-) + phosphate  (intracellular)
   Genes: KPK_1459 or KPK_4886 or KPK_1345 or MetaCyc_GI0B_1346_MONOMER or MetaCyc_GI0B_1460_MONOMER

28. Acetyl-CoA:carbon-dioxide ligase (ADP-forming), EC 6.4.1.2
   H(+) + malonyl-CoA(5-) + ADP + phosphate ⇌ acetyl-CoA(4-) + ATP + bicarbonate  (intracellular)
   Genes: KPK_0452 or KPK_0453 or KPK_1438 or KPK_4535

29. citrate hydro-lyase (cis-aconitate-forming), EC 4.2.1.3, 4.2.1.4
   H2O + cis-aconitate(3-) ⇌ citrate  (intracellular)
   Genes: KPK_3162 or KPK_4614 or KPK_4725 or MetaCyc_GI0B_3163_MONOMER or MetaCyc_GI0B_4615_MONOMER

30. 3-Hydroxypropionyl-CoA hydro-lyase, EC 4.2.1.116, 4.2.1.17
   H2O + acryloyl-CoA(4-) ⇌ 3-hydroxypropanoyl-CoA(4-)  (intracellular)
   Genes: KPK_1416 or KPK_2995 or KPK_5333

Genes: KPK_5191, MetaCyc_GI0B_5192_MONOMER, KPK_3835, KPK_3836, KPK_2909, KPK_2941, KPK_2943, MetaCyc_GI0B_2910_MONOMER, MetaCyc_GI0B_2943_MONOMER, MetaCyc_GI0B_2944_MONOMER, KPK_3162, KPK_4614, KPK_4725, MetaCyc_GI0B_3163_MONOMER, MetaCyc_GI0B_4615_MONOMER, KPK_0477, MetaCyc_GI0B_477_MONOMER, KPK_1416, KPK_5333, KPK_2275, KPK_2993, KPK_2995, MetaCyc_GI0B_3002_MONOMER, KPK_0844, KPK_2276, KPK_2972, KPK_2865, KPK_3524, KPK_1459, KPK_4886, KPK_1345, MetaCyc_GI0B_1346_MONOMER, MetaCyc_GI0B_1460_MONOMER, KPK_0893, KPK_1460, MetaCyc_GI0B_1461_MONOMER, KPK_3407, KPK_5436, KPK_0343, KPK_2024, KPK_2159, KPK_1919, KPK_2188, MetaCyc_GI0B_2160_MONOMER, KPK_0452, KPK_0453, KPK_1438, KPK_4535, KPK_4997, KPK_2907, KPK_3839, KPK_3840, KPK_3841, KPK_3842, KPK_5115, KPK_5116, KPK_5117, KPK_5118, KPK_5441, MetaCyc_GI0B_5442_MONOMER, KPK_4195, MetaCyc_GI0B_4196_MONOMER, KPK_1309, KPK_1925, KPK_5286, KPK_2017, KPK_3553, KPK_3628, KPK_3709, KPK_4460, KPK_4461, KPK_4462, KPK_4463, KPK_4619, KPK_4620, KPK_4621, KPK_4883, KPK_1715, KPK_3026, MetaCyc_GI0B_1716_MONOMER, KPK_3843, KPK_4104, KPK_4712, KPK_4713, KPK_4714, KPK_0483, KPK_0484, KPK_0485, KPK_4717, KPK_4718, KPK_4719, KPK_3837, KPK_3838, KPK_2240, KPK_2489, KPK_2490, KPK_2491, KPK_5187, KPK_5492, KPK_5493, KPK_5494

Subsystem: Carbon fixation pathways in prokaryotes